One subsystem of bin.5.strict (franciscozorrilla/metaGEM), a genome-scale metabolic model of an organism or community that the file does not name: 29 reactions and 7 genes.
The model file names no subsystems; reactions are grouped by the subsystem or pathway that their identifiers have in BiGG, VMH, KEGG or MetaCyc, so a group may be only a fragment of its pathway.

1. Adenylate kinase, EC 2.7.4.3
   AMP + ATP <=> 2 ADP  (cytosol)

2. Adentylate kinase (ITP)
   AMP + ITP <=> ADP + IDP  (cytosol)

3. CMP nucleosidase, EC 3.2.2.10
   CMP + H2O => Cytosine + Alpha-D-Ribose 5-phosphate  (cytosol)

4. Cytidylate kinase (CMP), EC 2.7.4.25
   ATP + CMP <=> ADP + CDP  (cytosol)
   Genes: NODE_222_length_1324_cov_3_546099

5. Ribonucleoside-diphosphate reductase (CDP), EC 1.17.4.1
   CDP + Reduced thioredoxin => DCDP + H2O + Oxidized thioredoxin  (cytosol)
   Genes: NODE_87_length_7542_cov_4_705623

6. Cytidylate kinase (dCMP), EC 2.7.4.25
   ATP + DCMP <=> ADP + DCDP  (cytosol)
   Genes: NODE_222_length_1324_cov_3_546099

7. Nucleoside-diphosphate kinase (ATP:dCDP), EC 2.7.4.6
   ATP + DCDP <=> ADP + DCTP  (cytosol)

8. DTMP kinase, EC 2.7.4.9
   ATP + DTMP <=> ADP + DTDP  (cytosol)

9. Nucleoside-diphosphate kinase (ATP:dTDP), EC 2.7.4.6
   ATP + DTDP <=> ADP + DTTP  (cytosol)

10. Dihydrouracil dehydrogenase (NAD), EC 1.3.1.1
   5,6-dihydrouracil + NAD+ <=> H+ + NADH + Uracil  (cytosol)
   Genes: NODE_15_length_24701_cov_3_617098

11. Pyrimidine-nucleoside phosphorylase (uracil), EC 2.4.2.3
   Phosphate + Uridine <=> Alpha-D-Ribose 1-phosphate + Uracil  (cytosol)

12. Purine-nucleoside phosphorylase (Adenosine), EC 2.4.2.1
   Adenosine + Phosphate <=> Adenine + Alpha-D-Ribose 1-phosphate  (cytosol)

13. Adenine deaminase, EC 3.5.4.2
   Adenine + H+ + H2O => Hypoxanthine + Ammonium  (cytosol)
   Genes: NODE_6_length_38247_cov_4_527205

14. Uracil phosphoribosyltransferase, EC 2.4.2.9
   5-Phospho-alpha-D-ribose 1-diphosphate + Uracil => Diphosphate + UMP  (cytosol)
   Genes: NODE_58_length_11416_cov_4_676877

15. UMP kinase, EC 2.7.4.4
   ATP + UMP <=> ADP + UDP  (cytosol)
   Genes: NODE_222_length_1324_cov_3_546099 or NODE_83_length_8037_cov_3_177775

16. Guanylate kinase (GMP:ATP), EC 2.7.4.8
   ATP + GMP <=> ADP + GDP  (cytosol)

17. Nucleoside-diphosphate kinase (ATP:UDP), EC 2.7.4.6
   ATP + UDP <=> ADP + UTP  (cytosol)

18. Nicotinate-nucleotide adenylyltransferase, EC 2.7.7.18
   ATP + H+ + Nicotinate D-ribonucleotide <=> Deamino-NAD+ + Diphosphate  (cytosol)

19. 5'-nucleotidase (dGMP), EC 3.1.3.89
   DGMP + H2O => Deoxyguanosine + Phosphate  (cytosol)

20. Nucleoside-triphosphatase (ITP), EC 3.6.1.5
   H2O + ITP => H+ + IDP + Phosphate  (cytosol)
   Genes: NODE_124_length_5230_cov_3_043092

21. Nucleoside-triphosphatase (GTP), EC 3.6.5.6
   GTP + H2O => GDP + H+ + Phosphate  (cytosol)
   Genes: NODE_124_length_5230_cov_3_043092

22. Nucleoside-triphosphatase (CTP), EC 3.6.1.5
   CTP + H2O => CDP + H+ + Phosphate  (cytosol)
   Genes: NODE_124_length_5230_cov_3_043092

23. Pyruvate kinase(3), EC 2.7.1.40
   GDP + H+ + Phosphoenolpyruvate => GTP + Pyruvate  (cytosol)

24. Ribonucleoside-diphosphate reductase (ADP), EC 1.17.4.1
   ADP + Reduced thioredoxin => DADP + H2O + Oxidized thioredoxin  (cytosol)
   Genes: NODE_87_length_7542_cov_4_705623

25. Nucleoside-diphosphate kinase (ATP:dADP), EC 2.7.4.6
   ATP + DADP <=> ADP + DATP  (cytosol)

26. Ribonucleoside-diphosphate reductase (GDP), EC 1.17.4.1
   GDP + Reduced thioredoxin => DGDP + H2O + Oxidized thioredoxin  (cytosol)
   Genes: NODE_87_length_7542_cov_4_705623

27. Nucleoside-diphosphate kinase (ATP:dGDP), EC 2.7.4.6
   ATP + DGDP <=> ADP + DGTP  (cytosol)

28. Ribonucleoside-diphosphate reductase (UDP), EC 1.17.4.1
   Reduced thioredoxin + UDP => DUDP + H2O + Oxidized thioredoxin  (cytosol)
   Genes: NODE_87_length_7542_cov_4_705623

29. Uridylate kinase (dUMP), EC 2.7.4.9
   ATP + DUMP <=> ADP + DUDP  (cytosol)
   Genes: NODE_222_length_1324_cov_3_546099 or NODE_83_length_8037_cov_3_177775

Subsystem: Nucleotide Salvage Pathway